Phosphatidylethanolamine Biosynthesis PE(20:1(11Z)/22:5(7Z,10Z,13Z,16Z,19Z)) (SMP0015457, PW016329)

Organism: Homo sapiens
Category: Metabolite Pathway / Metabolic

Description:
Phosphatidylethanolamines (PE) are a class of phospholipids that incorporate a phosphoric acid headgroup into a diacylglycerol backbone. They are the second most abundant phospholipid in eukaryotic cell membranes, and contrary to phosphatidylcholine, it is concentrated with phosphatidylserine in the cell membrane's inner leaflet. In Homo sapiens, there exist two phosphatidylethanolamine biosynthesis pathways. In the visualization, all enzymes that are dark green in colour are membrane-localized. The first pathway synthesizes phosphatidylethanolamine from ethanolamine via the Kennedy pathway. First, the cytosol-localized enzyme choline/ethanolamine kinase catalyzes the conversion of choline into phosphocholine. Second, choline-phosphate cytidylyltransferase, localized to the endoplasmic reticulum membrane, catalyzes the conversion of phosphocholine to CDP-choline. Last, choline/ethanolaminephosphotransferase catalyzes phosphatidylcholine biosynthesis from CDP-choline. It requires either magnesium or manganese ions as cofactors. Phosphatidylethanolamine is also synthesized from phosphatidylserine at the mitochondrial inner membrane by phosphatidylserine decarboxylase. Phosphatidylserine, itself, is synthesized using a base-exchange reaction with phosphatidylcholine. This reaction is catalyzed by phosphatidylserine synthase which is located in the endoplasmic reticulum membrane.

Proteins:
Phosphatidylserine synthase 1 (PTDSS1, P48651); Phosphatidylserine decarboxylase proenzyme (PISD, Q9UG56); Ethanolamine-phosphate cytidylyltransferase (PCYT2, Q99447); Choline/ethanolaminephosphotransferase 1 (CEPT1, Q9Y6K0); Choline kinase alpha (CHKA, P35790)

Metabolites:
Adenosine diphosphate; Adenosine triphosphate; CDP-Ethanolamine; Carbon dioxide; Choline; Cytidine monophosphate; Cytidine triphosphate; DG(20:1(11Z)/22:5(7Z,10Z,13Z,16Z,19Z)/0:0); Ethanolamine; Hydrogen Ion; L-Serine; O-Phosphoethanolamine; PC(20:1(11Z)/22:5(7Z,10Z,13Z,16Z,19Z)); PE(20:1(11Z)/22:5(7Z,10Z,13Z,16Z,19Z)); PS(20:1(11Z)/22:5(7Z,10Z,13Z,16Z,19Z)); Pyrophosphate

Reactions and transport:
1. PC(20:1(11Z)/22:5(7Z,10Z,13Z,16Z,19Z)) + L-Serine => Choline + PS(20:1(11Z)/22:5(7Z,10Z,13Z,16Z,19Z)); enzyme: Phosphatidylserine synthase 1 (PTDSS1); EC 2.7.8.-
2. PS(20:1(11Z)/22:5(7Z,10Z,13Z,16Z,19Z)) => PE(20:1(11Z)/22:5(7Z,10Z,13Z,16Z,19Z)) + Carbon dioxide; enzyme: Phosphatidylserine decarboxylase proenzyme (PISD)
3. Ethanolamine + Adenosine triphosphate => Adenosine diphosphate + Hydrogen Ion + O-Phosphoethanolamine; enzyme: Choline kinase alpha (CHKA); EC 2.7.1.82
4. Cytidine triphosphate + O-Phosphoethanolamine => CDP-Ethanolamine + Pyrophosphate; enzyme: Ethanolamine-phosphate cytidylyltransferase (PCYT2); EC 2.7.7.14
5. CDP-Ethanolamine + DG(20:1(11Z)/22:5(7Z,10Z,13Z,16Z,19Z)/0:0) => Cytidine monophosphate + PE(20:1(11Z)/22:5(7Z,10Z,13Z,16Z,19Z)); enzyme: Choline/ethanolaminephosphotransferase 1 (CEPT1)

Linked pathways:
Phosphatidylcholine Biosynthesis via PC(20:1(11Z)/22:5(7Z,10Z,13Z,16Z,19Z))

References:
PMID 22791820, PMID 10893425, PMID 19915674, PMID 1618328, PMID 16554811, PMID 15489334, PMID 9083101, PMID 14702039